2702.522 (emmamglass/bacterialvaginosis_interactions): Reactions with no subsystem
Organism: Gardnerella vaginalis
92 reactions and 51 genes.
Identifiers like gvg:HMPREF0421_20243 are KEGG genes, often of other species, which seem to stand in for this genome's matching genes.

1. Alpha-Amylase, Amy3, Putative / 1,4-Alpha-D-Glucan Glucanohydrolase, Putative (rxn31228_c), EC 3.2.1.1
   Starch <-> Dextrin  (cytosol)
   Genes: gvg:HMPREF0421_20243 or gvh:HMPREF9231_0972

2. tRNA-guanine:queuine tRNA-ribosyltransferase (rxn06485_c), EC 2.4.2.29
   Base Q + tRNA guanine <-> tRNA queuine + Guanine  (cytosol)
   Genes: gvh:HMPREF9231_0066

3. ATP:adenylylsulfate 3'-phosphotransferase (rxn03372_c), EC 2.7.1.25
   Adenylylselenate + ATP <-> 3'-Phosphoadenylylselenate + ADP + H+  (cytosol)
   Genes: pmob:HG718_01310 or rpe:RPE_1761 or abq:ABAZ39_06030 or gak:X907_0578 or azt:TSH58p_03810

4. rxn11637 (rxn11637_c)
   NADPH + 3'-Phosphoadenylylselenate <-> NADP + Adenosine 3-5-bisphosphate + H+ + Selenite  (cytosol)

5. 3'(2'),5'-BISPHOSPHATE-NUCLEOTIDASE-RXN (rxn32810_c), EC 3.1.3.7
   H2O + Adenosine 3-5-bisphosphate -> Phosphate + AMP  (cytosol)
   Genes: kst:KSMBR1_2007 or dal:Dalk_2742 or gvg:HMPREF0421_20492

6. Hydrogen selenide:NADP+ oxidoreductase (rxn06418_c), EC 1.8.1.2
   3 H2O + 3 NADPH + Selenide <-> 3 NADP + 10 H+ + Selenite  (cytosol)

7. dTDPglucose 4-epimerase (rxn32605_c), EC 5.1.3.2
   dTDPglucose <-> dTDP-galactose  (cytosol)
   Genes: gvg:HMPREF0421_21174 or con:TQ29_09885

8. Cyanoglycoside glucohydrolase (rxn32425_c), EC 3.2.1.21
   Cyanoglycoside + H2O <-> Cyanohydrin + D-Glucose  (cytosol)
   Genes: now:GBF35_11770 or noa:BKM31_32915

9. B-Galactosidase (rxn29965_c), EC 3.2.1.108, 3.2.1.23
   Galactose + D-Glucose -> LACT + H2O  (cytosol)
   Genes: tit:Thit_0052 or gvh:HMPREF9231_1385 or bbp:BBPR_0482 or alus:STSP2_02529 or gvg:HMPREF0421_21247 or nao:Y958_30200 or lrs:PX52LOC_03356

10. Os03g0599800 protein (rxn21936_c), EC 5.4.99.30
   UDP-L-arabinofuranose <-> UDP-L-arabinose  (cytosol)
   Genes: gvg:HMPREF0421_20414 or lacy:A4V08_23345

11. Pled (rxn26310_c), EC 2.7.7.65
   2 GTP <-> cdiGMP + 2 PPi + 2 H+  (cytosol)
   Genes: gba:J421_2715 or bmx:BMS_2753 or cap:CLDAP_13880 or mbu:Mbur_1899 or bsed:DN745_08300 or pcay:FRD00_28285

12. (S)-2-Aceto-2-hydroxybutanoate pyruvate-lyase (carboxylating) (rxn31792_c), EC 2.2.1.6
   2-Oxobutyrate + 2-Hydroxyethyl-ThPP <-> 2-Aceto-2-hydroxybutanoate + TPP  (cytosol)
   Genes: gvg:HMPREF0421_20896

13. (S)-2-Acetolactate pyruvate-lyase (carboxylating) (rxn34626_c), EC 2.2.1.6
   2-Hydroxyethyl-ThPP + Pyruvate <-> (2S)-2-hydroxy-2-methyl-3-oxobutanoate + TPP  (cytosol)
   Genes: gvg:HMPREF0421_20896

14. 2-Acetolactate pyruvate-lyase (carboxylating) (rxn33391_c), EC 2.2.1.6
   Pyruvate + 2-Hydroxyethyl-ThPP <-> TPP + ALCTT  (cytosol)
   Genes: gvg:HMPREF0421_20896

15. N-Acetylmuramoyl-Ala amidohydrolase (rxn02875_c), EC 3.5.1.28
   N-Acetylmuramoyl-Ala + H2O <-> N-Acetyl-D-muramoate + L-Alanine  (cytosol)
   Genes: aft:BBF96_05200 or lpar:FAM21731_01288 or aur:HMPREF9243_1865 or cth:Cthe_0605

16. aminopeptidase (ala-leu) (rxn30240_c)
   L-ala-L-leu + H2O <-> L-Alanine + L-Leucine  (cytosol)

17. aminopeptidase (ala-gln) (rxn30241_c)
   L-ala-L-gln + H2O <-> L-Alanine + L-Glutamine  (cytosol)

18. aminopeptidase (met-ala) (rxn30247_c)
   L-met-L-ala + H2O <-> L-Alanine + L-Methionine  (cytosol)

19. Ornithine Ketoacid Aminotransferase (rxn38907_c), EC 2.6.1.13
   Pyruvate + Ornithine <-> L-Alanine + L-Glutamate5-semialdehyde  (cytosol)

20. aminopeptidase (ala-his) (rxn30239_c)
   L-ala-L-his + H2O <-> L-Histidine + L-Alanine  (cytosol)

21. Protein biosynthesis (protein_rxn)
   0.5 L-Alanine + 0.25 L-Arginine + 0.5 L-Asparagine + 0.5 L-Aspartate + 0.05 L-Cysteine + 0.25 L-Glutamine + 0.5 L-Glutamate + 0.5 Glycine + 0.05 L-Histidine + 0.5 L-Isoleucine + 0.5 L-Leucine + 0.5 L-Lysine + 0.25 L-Methionine + 0.5 L-Phenylalanine + 0.25 L-Proline + 0.5 L-Serine + 0.5 L-Threonine + 0.05 L-Tryptophan + 0.25 L-Tyrosine + 0.5 L-Valine + H2O + 20 ATP -> Protein biosynthesis + 20 ADP + 20 Phosphate  (cytosol)

22. Biomass Reaction (biomass_GmPos)
   0.4 Protein biosynthesis + 0.15 RNA transcription + 0.05 DNA replication + 0.05 Lipid + 0.2 Cell Wall polymer + 0.2 Cofactor Pool + 20 H2O + 20 ATP -> Biomass + 20 ADP + 20 Phosphate  (cytosol)

23. para-aminobenzoate synthetase component II (rxn11258_c)
   L-Glutamine + Chorismate -> Pyruvate + L-Glutamate + H+ + ABEE  (cytosol)

24. Cofactor Pool (cofactor_rxn)
   0.005 ABEE + 0.005 BIOT + 0.005 PAN + 0.005 Pyridoxol + 0.005 Folate + 0.005 Nicotinamide + 0.005 Riboflavin + 0.005 Thiamin + 0.005 Co2+ + 0.005 Mn2+ + 0.005 Mg + 0.005 Na+ + 0.005 Ca2+ + 0.005 Fe2+ + 0.005 K+ + 0.005 Cl- + 0.005 Acetyl-CoA + 0.0005 CoA + 0.0005 FAD + 0.005 NAD + 0.005 NADH + 0.005 NADP + 0.005 NADPH + 0.005 ATP + 0.005 ADP + 0.5 Phosphate + 0.005 PPi + 0.005 GTP + 0.005 GDP -> Cofactor Pool  (cytosol)

25. Se-Adenosylselenohomocysteine hydrolase (rxn03378_c), EC 3.3.1.1
   Se-Adenosylselenohomocysteine + H2O <-> Selenohomocysteine + Adenosine  (cytosol)
   Genes: gvh:HMPREF9231_1173

26. ATP:N-acetyl-D-glucosamine 1-phosphotransferase (rxn15882_c), EC 2.7.1.162
   ATP + N-Acetyl-beta-D-glucosamine <-> 2-acetamido-2-deoxy-1-O-phosphonato-alpha-D-glucopyranose + ADP + H+  (cytosol)
   Genes: mro:MROS_1678

27. CTP:tRNA cytidylyltransferase (rxn16221_c), EC 2.7.7.72
   tRNA with a 3' cytidine + CTP <-> tRNA with a 3' CC + PPi + H+  (cytosol)
   Genes: chu:CHU_2535

28. ATP:tRNA adenylyltransferase (rxn16223_c), EC 2.7.7.72
   tRNA with a 3' CC + ATP <-> tRNA with a 3' CCA end + PPi + H+  (cytosol)
   Genes: chu:CHU_2535

29. R05617_c (rxn31476_c)
   14 Farnesylfarnesylgeraniol + 37 1-4-Dihydroxy-2-naphthoate <-> 47 2dmmq7 + 27 CO2 + 14 PPi + 135 H+  (cytosol)
   Genes: gvh:HMPREF9231_0993

30. Atp:L-Selenomethione S-Adenosyltransferase (rxn03264_c), EC 2.5.1.6
   H2O + ATP + Selenomethionine <-> Se-Adenosylselenomethionine + Phosphate + PPi + H+  (cytosol)
   Genes: gvh:HMPREF9231_0802

31. Monocarboxylic acid amide amidohydrolase (rxn06522_c), EC 3.5.1.4
   Monocarboxylic acid amide + H2O <-> NH3 + Carboxylic acid  (cytosol)
   Genes: vei:Veis_0353 or lagg:B0E33_10030

32. biotin carboxylase (rxn34708_c), EC 6.3.4.14
   Holo-[carboxylase] + ATP + H2CO3 <-> Carboxybiotin-carboxyl-carrier protein + ADP + Phosphate + H+  (cytosol)
   Genes: gvg:HMPREF0421_21230

33. Udp-Glucose:1,2-Diacyl-3-O-(Alpha-D-Glucopyranosyl)-Sn-Glycerol (1->2) Glucosyltransferase (rxn06869_c), EC 2.4.1.208
   1,2-Diacyl-3-O-(alpha-D-glucopyranosyl)-sn-glycerol + UDP-glucose <-> Glcalpha1->2Glcalpha1->3acyl2Gro + UDP  (cytosol)
   Genes: fma:FMG_0874

34. 2-dehydro-L-idonate:NADP+ 5-oxidoreductase (rxn15833_c), EC 1.1.1.274
   2-Dehydro-D-galactonate + NADP <-> 2,5-diketo-D-gluconate + NADPH + H+  (cytosol)
   Genes: gvg:HMPREF0421_20375

35. Glycodeoxycholate amidohydrolase (rxn03094_c), EC 3.5.1.24
   Glycodeoxycholate + H2O <-> Deoxycholate + Glycine  (cytosol)
   Genes: metg:HT051_02635

36. Taurodeoxycholate amidohydrolase (rxn03095_c), EC 3.5.1.24
   Taurodeoxycholate + H2O <-> Taurine + Deoxycholate  (cytosol)
   Genes: metg:HT051_02635

37. Udp Glucose Nad 6 Oxidoreductase (rxn31394_c)
   H2O + NAD + UDP-glucose -> UDPglucuronate + NADH + 4 H+  (cytosol)
   Genes: sst:SSUST3_0748

38. O3-Acetyl-L-serine acetate-lyase (adding hydrogen sulfide) (rxn33241_c), EC 2.5.1.47, 2.5.1.49
   H2S2O3 + O-Acetyl-L-serine + trdrd <-> Acetate + H+ + Sulfite + L-Cysteine + trdox  (cytosol)
   Genes: pfla:Pflav_073950 or gvg:HMPREF0421_21031

39. Hydrogen Sulfide Nadp Oxidoreductase (rxn31408_c)
   3 H2O + NADP + H2S <-> NADPH + 5 H+ + Sulfite  (cytosol)

40. biotin synthase (ala-L producing) (rxn10089_c)
   L-Cysteine + Dethiobiotin -> L-Alanine + 2 H+ + BIOT  (cytosol)

41. Fructokinase (rxn33497_c), EC 2.7.1.1, 2.7.1.4
   ATP + D-Fructose <-> ADP + H+ + D-fructose-6-phosphate  (cytosol)
   Genes: gvh:HMPREF9231_0350

42. CDP-Diacylglycerol pyrophostatase (n-C16:0) (rxn08202_c), EC 3.6.1.26
   CDP-1,2-dihexadecanoylglycerol + H2O <-> 1,2-dihexadecanoyl-sn-glycerol 3-phosphate + CMP + H+  (cytosol)

43. diacylglycerol kinase (n-C16:0) (rxn34879_c), EC 2.7.1.107
   ATP + 1,2-Diacyl-sn-glycerol dihexadecanoyl <-> ADP + 1,2-dihexadecanoyl-sn-glycerol 3-phosphate  (cytosol)

44. Phospholipase A1 (phosphatidate, n-C16:0) (periplasm) (rxn09126_c), EC 3.1.1.32
   H2O + 1,2-dihexadecanoyl-sn-glycerol 3-phosphate <-> 2-hexadecanoyl-sn-glycerol 3-phosphate + H+ + Palmitate  (cytosol)

45. Lysophospholipase L2 (2-acylglycerophosphotidate, n-C16:0) (rxn08820_c), EC 3.1.1.5
   H2O + 2-hexadecanoyl-sn-glycerol 3-phosphate <-> 2 H+ + Glycerol-3-phosphate + Palmitate  (cytosol)

46. Phosphatidylglycerol synthase (n-C14:0) (rxn09109_c), EC 2.7.8.5
   Glycerol-3-phosphate + CDP-1,2-ditetradecanoylglycerol <-> Phosphatidylglycerophosphate ditetradecanoyl + CMP  (cytosol)

47. Lipid composition (lipid_rxn)
   0.005 Phosphatidylglycerophosphate ditetradecanoyl + 0.005 Phosphatidylglycerophosphate dihexadecanoyl + 0.005 Phosphatidylglycerol dioctadecanoyl + 0.005 Diglucosyl-1,2 dipalmitoylglycerol + 0.005 Diglucosyl-1,2 dimyristoylglycerol + 0.005 Monoglucosyl-1,2 dipalmitoylglycerol + 0.005 Monoglucosyl-1,2 dimyristoylglycerol -> Lipid  (cytosol)

48. glycerol-3-phosphate acyltransferase (C14:0) (rxn08547_c), EC 2.3.1.15
   Glycerol-3-phosphate + Myristoyl-ACP <-> 1-tetradecanoyl-sn-glycerol 3-phosphate + ACP  (cytosol)

49. acyl-[acyl-carrier-protein] synthetase  (n-C8:0) (rxn08022_c), EC 6.2.1.20, 6.2.1.47
   octanoate + ATP + ACP <-> PPi + AMP + H+ + Octanoyl-ACP  (cytosol)

50. 1-tetradecanoyl-sn-glycerol 3-phosphate O-acyltransferase (n-C14:0) (rxn08084_c), EC 2.3.1.51
   1-tetradecanoyl-sn-glycerol 3-phosphate + H+ + Myristoyl-ACP <-> 1,2-ditetradecanoyl-sn-glycerol 3-phosphate + ACP  (cytosol)

51. diacylglycerol kinase (n-C14:0) (rxn08295_c), EC 2.7.1.107
   1,2-Diacyl-sn-glycerol ditetradecanoyl + ATP <-> 1,2-ditetradecanoyl-sn-glycerol 3-phosphate + ADP  (cytosol)

52. CDP-Diacylglycerol pyrophostatase (n-C14:0) (rxn08200_c), EC 3.6.1.26
   CDP-1,2-ditetradecanoylglycerol + H2O <-> CMP + H+ + 1,2-ditetradecanoyl-sn-glycerol 3-phosphate  (cytosol)

53. Phosphatidylglycerol synthase (n-C16:0) (rxn09111_c), EC 2.7.8.5
   Glycerol-3-phosphate + CDP-1,2-dihexadecanoylglycerol <-> Phosphatidylglycerophosphate dihexadecanoyl + CMP  (cytosol)

54. aminopeptidase (pro-gly) (rxn08133_c), EC 3.4.11.2
   L-Prolinylglycine + H2O -> Glycine + 2 H+ + L-Proline  (cytosol)

55. Decaprenyl diphosphate synthase (rxn39069_c)
   7 Isopentenyldiphosphate + Farnesyldiphosphate <-> (E,E,E,E,E,E,E,Z,Z) Decaprenyl diphosphate + 7 PPi + 7 H+  (cytosol)

56. undecaprenyl-diphosphate synthase (rxn30323_c)
   (E,E,E,E,E,E,E,Z,Z) Decaprenyl diphosphate + Isopentenyldiphosphate <-> PPi + H+ + Bactoprenyl diphosphate  (cytosol)

57. R08125 (rxn15721_c), EC 3.5.-.-
   Fructoselysine 6-phosphate + H2O <-> L-Lysine + 6-O-phosphonato-alpha-D-glucopyranose  (cytosol)

58. Glucose 6-Phosphate Dehydrogenase (G6P-A) (rxn35355_c), EC 1.1.1.49
   NADP + 6-O-phosphonato-alpha-D-glucopyranose <-> NADPH + H+ + 6-phospho-D-glucono-1-5-lactone  (cytosol)
   Genes: gvg:HMPREF0421_21326

59. palmitoyl-UDP-glucosyltransferase (monoglucosyl) (rxn10280_c)
   1,2-Diacyl-sn-glycerol dihexadecanoyl + UDP-glucose <-> Monoglucosyl-1,2 dipalmitoylglycerol + UDP  (cytosol)

60. palmitoyl-UDP-glucosyltransferase (diglucosyl) (rxn10271_c)
   UDP-glucose + Monoglucosyl-1,2 dipalmitoylglycerol <-> Diglucosyl-1,2 dipalmitoylglycerol + UDP  (cytosol)

61. Sodium Pump (rxn18910_c), EC 3.6.3.9, 7.2.2.l
   H2O [extracellular] + 3 Na+ [extracellular] + ATP [cytosol] + 2 K+ [extracellular] <-> 3 Na+ [cytosol] + ADP [cytosol] + Phosphate [cytosol] + H+ [cytosol] + 2 K+ [cytosol]

62. Utp-Monosaccharide-1-Phosphate Uridylyltransferase (rxn35670_c), EC 2.7.7.64
   UTP + N-Acetyl-D-glucosamine1-phosphate <-> UDP-N-acetyl-D-mannosamine + PPi  (cytosol)

63. myristoyl-UDP-glucosyltransferase (monoglucosyl) (rxn10281_c)
   UDP-glucose + 1,2-Diacyl-sn-glycerol ditetradecanoyl <-> Monoglucosyl-1,2 dimyristoylglycerol + UDP  (cytosol)

64. myristoyl-UDP-glucosyltransferase (diglucosyl) (rxn10272_c)
   UDP-glucose + Monoglucosyl-1,2 dimyristoylglycerol <-> Diglucosyl-1,2 dimyristoylglycerol + UDP  (cytosol)

65. L-Aspartate:ammonia ligase (ADP-forming) (rxn00339_c), EC 6.3.1.4
   ATP + NH3 + L-Aspartate -> L-Asparagine + ADP + Phosphate + H+  (cytosol)

66. DNA replication (dna_rxn)
   dATP + 0.5 dCTP + TTP + 0.5 dGTP + 4 ATP + H2O -> DNA replication + 4 ADP + 4 Phosphate + PPi  (cytosol)

67. Teichoic acid biosynthesis (teichoicacid_rxn)
   N-Acetyl-beta-D-mannosaminyl-1,4-N-acetyl-D- glucosaminyldiphosphoundecaprenol + CDPglycerol -> Teichoic acid + CMP  (cytosol)

68. Gram positive cell wall biosynthesis (GmPos_cellwall)
   1.5 generic peptidoglycan (mass) + 0.05 Teichoic acid -> Cell Wall polymer  (cytosol)

69. UDP-N-acetylmuramate:L-alanyl-gamma-D-glutamyl-meso-diaminopimelate-D-alanine ligase (rxn09360_c)
   L-alanine-D-glutamate-meso-2,6-diaminoheptanedioate-D-alanine + ATP + UDP-MurNAc <-> UDP-N-acetylmuramoyl-L-alanyl-D-gamma-glutamyl-meso-2,6-diaminopimelate-D-alanine + ADP + Phosphate + H+  (cytosol)

70. UDP-N-acetylmuramoyl-L-alanyl-D-gamma-glutamyl-meso-2,6-diaminopimelate-D-alanine L,D-carboxypeptidase (rxn09359_c)
   UDP-N-acetylmuramoyl-L-alanyl-D-gamma-glutamyl-meso-2,6-diaminopimelate-D-alanine + H2O <-> D-Alanine + UDP-N-acetylmuramoyl-L-alanyl-D-gamma-glutamyl-meso-2-6-diaminopimelate  (cytosol)

71. acyl carrier protein synthase, mitochondrial (rxn09532_c)
   H2O + CoA -> Adenosine 3-5-bisphosphate + 2 H+ + Phosphopantetheine  (cytosol)

72. Phospholipase A2 (phosphatidylglycerol, n-C18:0) (periplasm) (rxn09163_c), EC 3.1.1.4
   Phosphatidylglycerol dioctadecanoyl + H2O <-> 1-Acyl-sn-glycero-3-phosphoglycerol octadecanoyl + H+ + ocdca  (cytosol)

73. Lysophospholipase L1 (2-acylglycerophosphoglycerol, n-C18:0) (periplasm) (rxn08815_c), EC 3.1.1.5
   1-Acyl-sn-glycero-3-phosphoglycerol octadecanoyl + H2O <-> Glycerophosphoglycerol + H+ + ocdca  (cytosol)

74. Aldehyde Dehydrogenase [Nad(P)+] (rxn36497_c), EC 1.2.1.3, 1.2.1.5
   NADH + octanoate -> H2O + NAD + 6 H+ + alpha-Tolualdehyde  (cytosol)

75. Nicotinate Nucleotide Pyrophosphate Phosphoribosyltransferase Carboxylating (rxn31437_c)
   H+ + 5 PRPP + 3 Quinolinate -> 6 PPi + 13 CO + 3 Nicotinate ribonucleotide  (cytosol)

76. RNA transcription (rna_rxn)
   0.5 CTP + 0.5 UTP + 2 ATP + 0.5 GTP + H2O -> RNA transcription + 2 ADP + 2 Phosphate + PPi  (cytosol)

77. UTP:Sedoheptulose 7-phosphate 1-phosphotransferase (rxn01347_c), EC 2.7.1.11
   UTP + Sedoheptulose7-phosphate <-> UDP + H+ + Sedoheptulose 1,7-bisphosphate  (cytosol)

78. protoporphyrinogen oxidase anaerobic (rxn13893_c)
   ProtoporphyrinogenIX <-> 6 H+ + Protoporphyrin  (cytosol)

79. Protoporphyrinogen oxidase (rxn28460_c), EC 1.3.3.4
   3 O2 + 6 H+ + ProtoporphyrinogenIX <-> 6 H2O + Protoporphyrin  (cytosol)

80. (E)-Octaprenyl-Diphosphate:Isopentenyl-Diphosphate Octaprenyltranstransferase (rxn05028_c), EC 2.5.1.-, 2.5.1.84, 2.5.1.85
   Isopentenyldiphosphate + Farnesylfarnesylgeraniol -> Solanesyl diphosphate + PPi + H+  (cytosol)

81. OPPSYN-RXN (rxn38904_c), EC 2.5.1.-
   Isopentenyldiphosphate + Solanesyl diphosphate -> PPi + H+ + (2E,6E,10E,14E,18E,22E,26E,30E,34E)-3,7,11,15,19,23,27,31,35,39-decamethyltetraconta-2,6,10,14,18,22,26,30,34,38-decaen-1-yl diphosphate  (cytosol)

82. undecaprenyl-diphosphate synthase (rxn30322_c)
   (2E,6E,10E,14E,18E,22E,26E,30E,34E)-3,7,11,15,19,23,27,31,35,39-decamethyltetraconta-2,6,10,14,18,22,26,30,34,38-decaen-1-yl diphosphate + Isopentenyldiphosphate -> PPi + H+ + Bactoprenyl diphosphate  (cytosol)

83. fatty-acid--CoA ligase (n-C24:0), peroxisomal (rxn09446_c)
   ATP + CoA + tetracosanoate -> Lignoceroyl-CoA + PPi + AMP + H+  (cytosol)

84. fatty acid oxidation (tetradecansoyl-CoA), peroxisomal (rxn09463_c)
   Lignoceroyl-CoA + 3 H2O + 3 NAD + 3 O2 + 3 CoA <-> 3 NADH + 3 Acetyl-CoA + 3 H2O2 + 3 H+ + strcoa  (cytosol)

85. Fatty acid oxidation (double bond on odd num. carbon), peroxisomal (rxn09471_c)
   6 H2O + 6 NAD + 5 O2 + 6 CoA + Tetradecenoyl-CoA <-> 6 NADH + 7 Acetyl-CoA + 5 H2O2 + 7 H+  (cytosol)

86. Peptidoglycan synthesis (peptidoglycan_rxn)
   Undecaprenyl-diphospho-N-acetylmuramoyl-(N-acetylglucosamine)-L-alanyl-gamma-D-glutamyl-L-lysyl-D-alanyl-D-alanine + Undecaprenyl-diphospho-N-acetylmuramoyl--N-acetylglucosamine-L-ala-D-glu-meso-2-6-diaminopimeloyl-D-ala-D-ala + 4 ATP + H2O -> generic peptidoglycan (mass) + Bactoprenyl diphosphate + 0.5 D-Alanine + 4 ADP + 4 Phosphate  (cytosol)

87. 5',5'''-P-1,P-4-tetraphosphate phosphorylase (rxn12854_c)
   ADP + GTP + H+ <-> H2O + Phosphate + AppppA  (cytosol)

88. rxn40643_c, EC 1.14.14.47
   3 Reduced-flavodoxins + 4 O2 + 2 L-Arginine + 4 H+ <-> 3 Oxidized-flavodoxins + 4 H2O + 2 Citrulline + 2 NO  (cytosol)

89. nitrogenase (rxn10580_c)
   8 ferredoxin (reduced) 2[4Fe-4S] + 32 H2O + 32 ATP + N2 <-> 8 ferredoxin (oxidized) 2[4Fe-4S] + 32 ADP + 32 Phosphate + 2 NH3 + 22 H+ + H2  (cytosol)

90. rxn41598_c, EC 1.18.6.2
   40 H2O + 40 ATP + N2 + 12 Reduced-ferredoxins <-> 40 ADP + 40 Phosphate + 2 NH3 + 26 H+ + 3 H2 + 12 Oxidized-ferredoxins  (cytosol)

91. rxn41785_c, EC 1.17.1.11
   NAD + 2 Formate + 2 Oxidized-ferredoxins <-> NADH + 2 CO2 + H+ + 2 Reduced-ferredoxins  (cytosol)

92. indolepyruvate ferredoxin oxidoreductase (phenylpyvurate) (rxn10562_c)
   CoA + Phenylpyruvate + 2 ferredoxin (oxidized) 2[4Fe-4S] <-> CO2 + H+ + Phenylacetyl-CoA + 2 ferredoxin (reduced) 2[4Fe-4S]  (cytosol)

Genes: gvg:HMPREF0421_20243, gvh:HMPREF9231_0972, gvh:HMPREF9231_0066, pmob:HG718_01310, rpe:RPE_1761, abq:ABAZ39_06030, gak:X907_0578, azt:TSH58p_03810, tit:Thit_0052, gvh:HMPREF9231_1385, bbp:BBPR_0482, alus:STSP2_02529, gvg:HMPREF0421_21247, nao:Y958_30200, lrs:PX52LOC_03356, gvg:HMPREF0421_21174, con:TQ29_09885, now:GBF35_11770, noa:BKM31_32915, gvg:HMPREF0421_20414, lacy:A4V08_23345, gba:J421_2715, bmx:BMS_2753, cap:CLDAP_13880, mbu:Mbur_1899, bsed:DN745_08300, pcay:FRD00_28285, gvg:HMPREF0421_20896, aft:BBF96_05200, lpar:FAM21731_01288, aur:HMPREF9243_1865, cth:Cthe_0605, gvh:HMPREF9231_1173, mro:MROS_1678, kst:KSMBR1_2007, dal:Dalk_2742, gvg:HMPREF0421_20492, chu:CHU_2535, gvh:HMPREF9231_0993, gvh:HMPREF9231_0802, vei:Veis_0353, lagg:B0E33_10030, gvg:HMPREF0421_21230, fma:FMG_0874, gvg:HMPREF0421_20375, metg:HT051_02635, sst:SSUST3_0748, pfla:Pflav_073950, gvg:HMPREF0421_21031, gvg:HMPREF0421_21326, gvh:HMPREF9231_0350